S. cerevisiae genome-scale model (karinsasaki/metabolic-networks-modelling): Thiamine (vitamin B1) metabolism
Organism: Saccharomyces cerevisiae S288C
16 reactions and 5 genes.

1. ThiC protein (U70_)
   5-amino-1-(5-phospho-D-ribosyl)imidazole_C8H14N3O7P → 4-amino-5-hydroxymethyl-2-methylpyrimidine_C6H9N3O  (cytosol)

2. Phosphomethylpyrimidine kinase THI20 (THI20_1), EC 2.7.4.7
   4-amino-5-hydroxymethyl-2-methylpyrimidine_C6H9N3O + ATP_C10H16N5O13P3 → 4-amino-2-methyl-5-phosphomethylpyrimidine_C6H10N3O4P + ADP_C10H15N5O10P2  (cytosol)
   Genes: THI20

3. Phosphomethylpyrimidine kinase THI20 (THI20_2), EC 2.7.4.7
   4-amino-2-methyl-5-phosphomethylpyrimidine_C6H10N3O4P + ATP_C10H16N5O13P3 → 4-amino-2-methyl-5-diphosphomethylpyrimidine_C6H11N3O7P2 + ADP_C10H15N5O10P2  (cytosol)
   Genes: THI20

4. Thiamin phosphate kinase (U76_), EC 2.7.4.16
   ATP_C10H16N5O13P3 + thiamin monophosphate_C12H17N4O4PS ⇌ ADP_C10H15N5O10P2 + thiamin diphosphate_C12H18N4O7P2S  (cytosol)

5. Thiamine pyrophosphokinase (THI80_2), EC 2.7.6.2
   ATP_C10H16N5O13P3 + thiamin diphosphate_C12H18N4O7P2S → ADP_C10H15N5O10P2 + thiamin triphosphate_C12H19N4O10P3S  (cytosol)
   Genes: THI80

6. Thiamine-phosphate pyrophosphorylase (THI6_2), EC 2.5.1.3
   4-amino-2-methyl-5-diphosphomethylpyrimidine_C6H11N3O7P2 + 4-methyl-5-(2-phosphoethyl)-thiazole_C6H10NO4PS → diphosphate_H4O7P2 + thiamin monophosphate_C12H17N4O4PS  (cytosol)
   Genes: THI6

7. (DL)-glycerol-3-phosphatase 2 (U77_), EC 3.1.3.-
   thiamin monophosphate_C12H17N4O4PS → phosphate_H3O4P + thiamin_C12H17N4OS  (cytosol)

8. Thiamine pyrophosphokinase (THI80_1), EC 2.7.6.2
   ATP_C10H16N5O13P3 + thiamin_C12H17N4OS → AMP_C10H14N5O7P + thiamin diphosphate_C12H18N4O7P2S  (cytosol)
   Genes: THI80

9. Phosphomethylpyrimidine kinase THI21 (THI21), EC 2.7.4.7
   4-amino-5-hydroxymethyl-2-methylpyrimidine_C6H9N3O + ATP_C10H16N5O13P3 → 4-amino-2-methyl-5-phosphomethylpyrimidine_C6H10N3O4P + ADP_C10H15N5O10P2  (cytosol)
   Genes: THI21

10. Thiamine biosynthesis protein THI22 (THI22)
   4-amino-5-hydroxymethyl-2-methylpyrimidine_C6H9N3O + ATP_C10H16N5O13P3 → 4-amino-2-methyl-5-phosphomethylpyrimidine_C6H10N3O4P + ADP_C10H15N5O10P2  (cytosol)
   Genes: THI22

11. Hypothetical enzyme (U71_)
   D-glyceraldehyde 3-phosphate_C3H7O6P + pyruvate_C3H4O3 → 1-deoxy-D-threo-2-pentulose_C5H10O5 + phosphate_H3O4P  (cytosol)

12. ThiG protein (U72_)
   1-deoxy-D-threo-2-pentulose_C5H10O5 + L-cysteine_C3H7NO2S + L-tyrosine_C9H11NO3 → p-methylolphenol_C7H8O2 + 5-(2-hydroxyethyl)-4-methylthiazole_C6H9NOS + CO2_CO2  (cytosol)

13. Hydroxyethylthiazole kinase (THI6_1), EC 2.7.1.50
   5-(2-hydroxyethyl)-4-methylthiazole_C6H9NOS + ATP_C10H16N5O13P3 → 4-methyl-5-(2-phosphoethyl)-thiazole_C6H10NO4PS + ADP_C10H15N5O10P2  (cytosol)
   Genes: THI6

14. ThiE protein (U73_)
   1-deoxy-D-threo-2-pentulose_C5H10O5 + L-cysteine_C3H7NO2S + L-tyrosine_C9H11NO3 → p-methylolphenol_C7H8O2 + 5-(2-hydroxyethyl)-4-methylthiazole_C6H9NOS + CO2_CO2  (cytosol)

15. ThiF protein (U74_)
   1-deoxy-D-threo-2-pentulose_C5H10O5 + L-cysteine_C3H7NO2S + L-tyrosine_C9H11NO3 → p-methylolphenol_C7H8O2 + 5-(2-hydroxyethyl)-4-methylthiazole_C6H9NOS + CO2_CO2  (cytosol)

16. ThiH protein (U75_)
   1-deoxy-D-threo-2-pentulose_C5H10O5 + L-cysteine_C3H7NO2S + L-tyrosine_C9H11NO3 → p-methylolphenol_C7H8O2 + 5-(2-hydroxyethyl)-4-methylthiazole_C6H9NOS + CO2_CO2  (cytosol)

Genes: THI80, THI20, THI21, THI22, THI6